Pathway: Sulfur cycle - Marinobacter psychrophilus
KEGG pathway mpq01320
Organism: Marinobacter psychrophilus (Prokaryotes > Bacteria > other Gammaproteobacteria > Marinobacter)
Genes are placed on KEGG's reference pathway by orthology. The organism may not use every step.
Class: Pathway map

Reactions
  Sulfate => Adenylyl sulfate. ATP + Sulfate <=> Diphosphate + Adenylyl sulfate (R00529, EC 2.7.7.4). Catalysed by sulfate adenylyltransferase subunit 1: ABA45_06885; sulfate adenylyltransferase subunit 2: ABA45_06880.
  3'-Phosphoadenylyl sulfate => Sulfite. Thioredoxin + 3'-Phosphoadenylyl sulfate <=> Thioredoxin disulfide + Sulfite + Adenosine 3',5'-bisphosphate (R02021, EC 1.8.4.8). Catalysed by phosphoadenosine phosphosulfate reductase: ABA45_06865.
  Sulfite => Hydrogen sulfide. Hydrogen sulfide + 3 NADP+ + 3 H2O <=> Sulfite + 3 NADPH + 3 H+ (R00858, EC 1.8.1.2). Catalysed by sulfite reductase (NADPH) hemoprotein beta-component: ABA45_06875.
